AGORA2 Clostridium ramosum VPI 0427 DSM 1402: Pentose phosphate pathway
Organism: Clostridium ramosum VPI 0427 DSM 1402
15 reactions and 27 genes.

reaction | equation | compartment | EC | gene rule | PMID
DRBK: Deoxyribokinase | ATP + 2-deoxy-D-ribose -> 2-deoxy-D-ribose 5-phosphate(2-) + ADP + H+ | cytosol | 2.7.1.15 | 445974.6.peg.2097 | -
DRPAr: 2-Deoxy-D-ribose-5-phosphate acetaldehyde-lyase | 2-deoxy-D-ribose 5-phosphate(2-) <-> Acetaldehyde + Glyceraldehyde 3-phosphate | cytosol | 4.1.2.4 | 445974.6.peg.1735 or 445974.6.peg.277 or 445974.6.peg.746 | -
EDA_R: 2-dehydro-3-deoxy-D-gluconate-6-phosphate | 2-Dehydro-3-deoxy-D-gluconate 6-phosphate <-> Glyceraldehyde 3-phosphate + Pyruvate | cytosol | 4.1.2.14 | 445974.6.2091_1.peg or 445974.6.2620_1.peg | -
TALA: Transaldolase | Glyceraldehyde 3-phosphate + Sedoheptulose 7-phosphate <-> D-Erythrose 4-phosphate + D-Fructose 6-phosphate | cytosol | 2.2.1.2 | 445974.6.236_41.peg or 445974.6.2697_41.peg | -
FBA3: Sedoheptulose 1,7-bisphosphate D-glyceraldehyde-3-phosphate-lyase | Sedoheptulose 1,7-bisphosphate <-> Dihydroxyacetone phosphate + D-Erythrose 4-phosphate | cytosol | 4.1.2.13 | 445974.6.peg.189 or 445974.6.peg.305 | -
TKT2: Transketolase | D-Erythrose 4-phosphate + D-xylulose 5-phosphate(2-) <-> D-Fructose 6-phosphate + Glyceraldehyde 3-phosphate | cytosol | 2.2.1.1 | 445974.6.235_42.peg or 445974.6.2432_42.peg or 445974.6.2696_42.peg or 445974.6.747_44.peg or 445974.6.748_43.peg | -
TKT1: Transketolase | alpha-D-Ribose 5-phosphate + D-xylulose 5-phosphate(2-) <-> Glyceraldehyde 3-phosphate + Sedoheptulose 7-phosphate | cytosol | 2.2.1.1 | 445974.6.235_42.peg or 445974.6.2432_42.peg or 445974.6.2696_42.peg or 445974.6.747_44.peg or 445974.6.748_43.peg | -
PFK_3: ATPSedoheptulose 7-phosphate 1-phosphotransferase | ATP + Sedoheptulose 7-phosphate -> ADP + H+ + Sedoheptulose 1,7-bisphosphate | cytosol | 2.7.1.11 | 445974.6.peg.170 or (445974.6.peg.1964 and 445974.6.peg.2910) or 445974.6.peg.2240 or 445974.6.peg.750 or 445974.6.peg.90 | -
r0570: 2-Deoxy-D-Ribose 1-Phosphate 1, 5-Phosphomutase Ec:5.4.2.7 | 2-Deoxy-D-ribose 1-phosphate <-> 2-deoxy-D-ribose 5-phosphate(2-) | cytosol | 5.4.2.7 | 445974.6.peg.2397 | -
PGL: 6-Phosphogluconolactonase | 6-phospho-D-glucono-1,5-lactone + H2O -> 6-Phospho-D-gluconate + H+ | cytosol | 3.1.1.31 | 445974.6.1545_32.peg or 445974.6.2222_32.peg | -
PPM: Phosphopentomutase | alpha-D-Ribose 1-phosphate <-> alpha-D-Ribose 5-phosphate | cytosol | 5.4.2.-, 5.4.2.2, 5.4.2.7 | 445974.6.peg.2397 | -
PRPPS: Phosphoribosylpyrophosphate Synthetase | ATP + alpha-D-Ribose 5-phosphate <-> AMP + H+ + 5-Phospho-alpha-D-ribose 1-diphosphate | cytosol | 2.7.6.1 | 445974.6.peg.454 | -
RPI: Ribose-5-Phosphate Isomerase | alpha-D-Ribose 5-phosphate <-> D-ribulose 5-phosphate(2-) | cytosol | 5.3.1.6 | 445974.6.534_40.peg | -
RPE: Ribulose 5-Phosphate 3-Epimerase | D-ribulose 5-phosphate(2-) <-> D-xylulose 5-phosphate(2-) | cytosol | 5.1.3.1 | 445974.6.peg.2457 | -
RBK: Ribokinase | ATP + D-ribose -> ADP + H+ + alpha-D-Ribose 5-phosphate | cytosol | 2.7.1.15 | 445974.6.peg.2097 | -